Gut microbiome atlas model msp_0229: Lysine degradation
Organism: Prevotella sp. 885 (metagenomic species pangenome msp_0229)
3 reactions.
The model file names no subsystems; reactions are grouped by the subsystem or pathway that their identifiers have in BiGG, VMH, KEGG or MetaCyc, so a group may be only a fragment of its pathway.

1. L-Lysine 2,3-aminomutase, EC 5.4.3.2
   L-Lysine ⇌ L-beta-Lysine  (cytosol)

2. 4-Trimethylammoniobutanal:NAD+ 1-oxidoreductase, EC 1.2.1.3, 1.2.1.47
   H2O + NAD + 4-Trimethylammoniobutanal → NADH + 2 H+ + gamma-butyrobetaine  (cytosol)

3. 5,10-Methylenetetrahydrofolate:glycine hydroxymethyltransferase, EC 2.1.2.1, 4.1.2.-
   Glycine + 4-Trimethylammoniobutanal ⇌ 3-Hydroxy-N6,N6,N6-trimethyl-L-lysine  (cytosol)